De Novo Triacylglycerol Biosynthesis TG(16:1(9Z)/22:4(7Z,10Z,13Z,16Z)/20:4(8Z,11Z,14Z,17Z)) (SMP0021528, PW022403)

Organism: Homo sapiens
Category: Metabolite Pathway / Metabolic

Summary
A triglyceride (TG, triacylglycerol, TAG, or triacylglyceride) is an ester derived from glycerol and three fatty acids. Triglycerides are the main constituents of body fat in humans and other animals, as well as vegetable fat. They are also present in the blood to enable the bidirectional transference of adipose fat and blood glucose from the liver, and are a major component of human skin oils. (Wikipedia) De novo biosynthesis of triglycerides is also known as the phosphatidic acid pathway, and it is mainly associated with the liver and adipose tissue. All membrane-localized enzymes are coloured dark green in the image. First, dihydroxyacetone phosphate (or glycerone phosphate) from glycolysis is used by the cytosolic enzyme glycerol-3-phosphate dehydrogenase [NAD(+)] to synthesize sn-glycerol 3-phosphate. Second, the mitochondrial outer membrane enzyme glycerol-3-phosphate acyltransferase esterifies an acyl-group to the sn-1 position of sn-glycerol 3-phosphate to form 1-acyl-sn-glycerol 3-phosphate (lysophosphatidic acid or LPA). The next three steps are localized to the endoplasmic reticulum membrane. The enzyme 1-acyl-sn-glycerol-3-phosphate acyltransferase converts LPA into phosphatidic acid (1,2-diacyl-sn-glycerol 3-phosphate) by esterifying an acyl-group to the sn-2 position of the glycerol backbone. Next, magnesium-dependent phosphatidate phosphatase catalyzes the conversion of phosphatidic acid into diacylglycerol. Last, the enzyme diacylglycerol O-acyltransferase synthesizes triacylglycerol from diacylglycerol and a fatty acyl-CoA.

Reactions
1. NADH + Dihydroxyacetone phosphate + Hydrogen Ion => NAD + Glycerol 3-phosphate; catalysed by Glycerol-3-phosphate dehydrogenase [NAD(+)], cytoplasmic (GPD1)
2. Palmitoleyl-CoA + Glycerol 3-phosphate => Coenzyme A + LPA(16:1(9Z)/0:0); catalysed by Glycerol-3-phosphate acyltransferase 1, mitochondrial (GPAM)
3. LPA(16:1(9Z)/0:0) + Adrenoyl-CoA => Coenzyme A + PA(16:1(9Z)/22:4(7Z,10Z,13Z,16Z)); catalysed by 1-acyl-sn-glycerol-3-phosphate acyltransferase alpha (AGPAT1)
4. PA(16:1(9Z)/22:4(7Z,10Z,13Z,16Z)) + Water => DG(16:1(9Z)/22:4(7Z,10Z,13Z,16Z)/0:0) + Phosphate; catalysed by Phosphatidate phosphatase LPIN1 (LPIN1)
5. DG(16:1(9Z)/22:4(7Z,10Z,13Z,16Z)/0:0) + Eicosatetraenoyl-CoA => Coenzyme A + TG(16:1(9Z)/22:4(7Z,10Z,13Z,16Z)/20:4(8Z,11Z,14Z,17Z)); catalysed by Diacylglycerol O-acyltransferase 1 (DGAT1)

Linked pathways
Glycolysis via Dihydroxyacetone phosphate

Proteins
Glycerol-3-phosphate acyltransferase 1, mitochondrial (GPAM, Q9HCL2); Glycerol-3-phosphate dehydrogenase [NAD(+)], cytoplasmic (GPD1, P21695); 1-acyl-sn-glycerol-3-phosphate acyltransferase alpha (AGPAT1, Q99943); Diacylglycerol O-acyltransferase 1 (DGAT1, O75907); Phosphatidate phosphatase LPIN1 (LPIN1, Q14693)

Metabolites
Adrenoyl-CoA; Coenzyme A; DG(16:1(9Z)/22:4(7Z,10Z,13Z,16Z)/0:0); Dihydroxyacetone phosphate; Eicosatetraenoyl-CoA; Glycerol 3-phosphate; Hydrogen Ion; LPA(16:1(9Z)/0:0); NAD; NADH; PA(16:1(9Z)/22:4(7Z,10Z,13Z,16Z)); Palmitoleyl-CoA; Phosphate; TG(16:1(9Z)/22:4(7Z,10Z,13Z,16Z)/20:4(8Z,11Z,14Z,17Z)); Water

References
PMID 18238778, PMID 21873652, PMID 16214399, PMID 8944226, PMID 24549054, PMID 7772607, PMID 14702039, PMID 17974005